One subsystem of FNEB6-bin-2_model_KBase_model (celawson87/reverseEcology), a genome-scale metabolic model of an organism or community that the file does not name: 26 reactions and 15 genes.
The model file names no subsystems; reactions are grouped by the subsystem or pathway that their identifiers have in BiGG, VMH, KEGG or MetaCyc, so a group may be only a fragment of its pathway.

1. Dodecanoyl acyl carrier protein malonyl CoA C acyltransferasedecarboxylating oxoacyl and enoyl reducing, EC 1.3.1.9, 2.3.1.86
   NADH + 2 H+ + (2E)-Dodecenoyl-[acp] → NAD + Dodecanoyl-ACP  (cytosol_0)
   Genes: FNEB6-bin-2.genome.CDS.3217

2. dodecanoyl acyl carrier protein malonyl acyl carrier protein C acyltransferase decarboxylating, EC 2.3.1.179, 2.3.1.180, 2.3.1.41
   Dodecanoyl-ACP + Malonyl-acyl-carrierprotein- → CO2 + 3-oxotetradecanoyl-acp + ACP  (cytosol_0)
   Genes: ((FNEB6-bin-2.genome.CDS.3525) and (FNEB6-bin-2.genome.CDS.3527)) or ((FNEB6-bin-2.genome.CDS.2958))

3. 3R 3 Hydroxytetradecanoyl acyl carrier protein NADP oxidoreductase, EC 1.1.1.100, 2.3.1.85, 2.3.1.86
   NADP + HMA ⇌ NADPH + 3-oxotetradecanoyl-acp  (cytosol_0)
   Genes: FNEB6-bin-2.genome.CDS.3216 or FNEB6-bin-2.genome.CDS.2818 or FNEB6-bin-2.genome.CDS.2170 or FNEB6-bin-2.genome.CDS.2894 or FNEB6-bin-2.genome.CDS.2343 or FNEB6-bin-2.genome.CDS.3341 or FNEB6-bin-2.genome.CDS.2826 or FNEB6-bin-2.genome.CDS.2879 or FNEB6-bin-2.genome.CDS.3074

4. Acyl carrier protein acetyltransferase
   CoA + H+ + hexadecanoyl-acp ⇌ Palmitoyl-CoA + ACP  (cytosol_0)
   Genes: FNEB6-bin-2.genome.CDS.3524

5. Malonyl CoA acyl carrier protein S malonyltransferase, EC 2.3.1.39, 2.3.1.85, 2.3.1.86
   H+ + Malonyl-CoA + ACP ⇌ CoA + Malonyl-acyl-carrierprotein-  (cytosol_0)
   Genes: FNEB6-bin-2.genome.CDS.3524

6. butyryl acyl carrier protein malonyl acyl carrier protein C acyltransferase decarboxylating, EC 2.3.1.179, 2.3.1.180, 2.3.1.41
   Butyryl-ACP + Malonyl-acyl-carrierprotein- → CO2 + 3-Oxohexanoyl-[acp] + ACP  (cytosol_0)
   Genes: ((FNEB6-bin-2.genome.CDS.3525) and (FNEB6-bin-2.genome.CDS.3527)) or ((FNEB6-bin-2.genome.CDS.2958))

7. (3R)-3-Hydroxyhexanoyl-[acyl-carrier-protein]:NADP+ oxidoreductase, EC 1.1.1.100, 2.3.1.85, 2.3.1.86
   NADP + D-3-Hydroxyhexanoyl-[acp] ⇌ NADPH + 3-Oxohexanoyl-[acp]  (cytosol_0)
   Genes: FNEB6-bin-2.genome.CDS.2879 or FNEB6-bin-2.genome.CDS.2826 or FNEB6-bin-2.genome.CDS.3074 or FNEB6-bin-2.genome.CDS.2170 or FNEB6-bin-2.genome.CDS.2818 or FNEB6-bin-2.genome.CDS.3216 or FNEB6-bin-2.genome.CDS.3341 or FNEB6-bin-2.genome.CDS.2343 or FNEB6-bin-2.genome.CDS.2894

8. acetyl-CoA:[acyl-carrier-protein] S-acetyltransferase, EC 2.3.1.179, 2.3.1.180, 2.3.1.38
   Acetyl-CoA + ACP ⇌ CoA + Acetyl-ACP  (cytosol_0)
   Genes: (FNEB6-bin-2.genome.CDS.3527) and (FNEB6-bin-2.genome.CDS.3525)

9. Acyl acyl carrier protein malonyl acyl carrier protein C acyltransferase decarboxylating, EC 2.3.1.179, 2.3.1.180, 2.3.1.41
   Malonyl-acyl-carrierprotein- + Acetyl-ACP → CO2 + Acetoacetyl-ACP + ACP  (cytosol_0)
   Genes: ((FNEB6-bin-2.genome.CDS.3527) and (FNEB6-bin-2.genome.CDS.3525)) or ((FNEB6-bin-2.genome.CDS.2958))

10. (3R)-3-Hydroxybutanoyl-[acyl-carrier protein]:NADP+ oxidoreductase, EC 1.1.1.100, 2.3.1.85, 2.3.1.86
   NADP + (R)-3-Hydroxybutanoyl-[acyl-carrier protein] ⇌ NADPH + Acetoacetyl-ACP  (cytosol_0)
   Genes: FNEB6-bin-2.genome.CDS.2343 or FNEB6-bin-2.genome.CDS.3341 or FNEB6-bin-2.genome.CDS.2894 or FNEB6-bin-2.genome.CDS.2818 or FNEB6-bin-2.genome.CDS.2170 or FNEB6-bin-2.genome.CDS.3216 or FNEB6-bin-2.genome.CDS.3074 or FNEB6-bin-2.genome.CDS.2826 or FNEB6-bin-2.genome.CDS.2879

11. hexanoyl acyl carrier protein malonyl acyl carrier protein C acyltransferase decarboxylating, EC 2.3.1.179, 2.3.1.180, 2.3.1.41
   H+ + Hexanoyl-ACP + Malonyl-acyl-carrierprotein- → CO2 + 3-oxooctanoyl-acp + ACP  (cytosol_0)
   Genes: ((FNEB6-bin-2.genome.CDS.3525) and (FNEB6-bin-2.genome.CDS.3527)) or ((FNEB6-bin-2.genome.CDS.2958))

12. (3R)-3-Hydroxyoctanoyl-[acyl-carrier-protein]:NADP+ oxidoreductase, EC 1.1.1.100, 2.3.1.85, 2.3.1.86
   NADP + (R)-3-Hydroxyoctanoyl-[acyl-carrier protein] ⇌ NADPH + H+ + 3-oxooctanoyl-acp  (cytosol_0)
   Genes: FNEB6-bin-2.genome.CDS.3074 or FNEB6-bin-2.genome.CDS.2879 or FNEB6-bin-2.genome.CDS.2826 or FNEB6-bin-2.genome.CDS.2894 or FNEB6-bin-2.genome.CDS.3341 or FNEB6-bin-2.genome.CDS.2343 or FNEB6-bin-2.genome.CDS.3216 or FNEB6-bin-2.genome.CDS.2170 or FNEB6-bin-2.genome.CDS.2818

13. Decanoyl acyl carrier protein malonyl acyl carrier protein C acyltransferase decarboxylating, EC 2.3.1.179, 2.3.1.180, 2.3.1.41
   Decanoyl-ACP + Malonyl-acyl-carrierprotein- → CO2 + 3-oxododecanoyl-acp + ACP  (cytosol_0)
   Genes: ((FNEB6-bin-2.genome.CDS.3525) and (FNEB6-bin-2.genome.CDS.3527)) or ((FNEB6-bin-2.genome.CDS.2958))

14. (3R)-3-Hydroxydodecanoyl-[acyl-carrier-protein]:NADP+ oxidoreductase, EC 1.1.1.100, 2.3.1.85, 2.3.1.86
   NADP + D-3-Hydroxydodecanoyl-[acp] ⇌ NADPH + 3-oxododecanoyl-acp  (cytosol_0)
   Genes: FNEB6-bin-2.genome.CDS.2818 or FNEB6-bin-2.genome.CDS.2170 or FNEB6-bin-2.genome.CDS.3216 or FNEB6-bin-2.genome.CDS.2343 or FNEB6-bin-2.genome.CDS.3341 or FNEB6-bin-2.genome.CDS.2894 or FNEB6-bin-2.genome.CDS.2826 or FNEB6-bin-2.genome.CDS.2879 or FNEB6-bin-2.genome.CDS.3074

15. Tetradecanoyl acyl carrier protein malonyl acyl carrier protein C acyltransferase decarboxylating, EC 2.3.1.179, 2.3.1.180, 2.3.1.41
   Myristoyl-ACP + Malonyl-acyl-carrierprotein- → CO2 + 3-oxohexadecanoyl-acp + ACP  (cytosol_0)
   Genes: ((FNEB6-bin-2.genome.CDS.3527) and (FNEB6-bin-2.genome.CDS.3525)) or ((FNEB6-bin-2.genome.CDS.2958))

16. (3R)-3-Hydroxypalmitoyl-[acyl-carrier-protein]:NADP+ oxidoreductase, EC 1.1.1.100, 2.3.1.85, 2.3.1.86
   NADP + R-3-hydroxypalmitoyl-acyl-carrierprotein- ⇌ NADPH + 3-oxohexadecanoyl-acp  (cytosol_0)
   Genes: FNEB6-bin-2.genome.CDS.3341 or FNEB6-bin-2.genome.CDS.2343 or FNEB6-bin-2.genome.CDS.2894 or FNEB6-bin-2.genome.CDS.2170 or FNEB6-bin-2.genome.CDS.2818 or FNEB6-bin-2.genome.CDS.3216 or FNEB6-bin-2.genome.CDS.3074 or FNEB6-bin-2.genome.CDS.2879 or FNEB6-bin-2.genome.CDS.2826

17. Octanoyl acyl carrier protein malonyl acyl carrier protein C acyltransferase decarboxylating, EC 2.3.1.179, 2.3.1.180, 2.3.1.41
   Octanoyl-ACP + Malonyl-acyl-carrierprotein- → CO2 + 3-oxodecanoyl-acp + ACP  (cytosol_0)
   Genes: ((FNEB6-bin-2.genome.CDS.3525) and (FNEB6-bin-2.genome.CDS.3527)) or ((FNEB6-bin-2.genome.CDS.2958))

18. (3R)-3-Hydroxydecanoyl-[acyl-carrier-protein]:NADP+ oxidoreductase, EC 1.1.1.100, 2.3.1.85, 2.3.1.86
   NADP + (R)-3-Hydroxydecanoyl-[acyl-carrier protein] ⇌ NADPH + H+ + 3-oxodecanoyl-acp  (cytosol_0)
   Genes: FNEB6-bin-2.genome.CDS.2879 or FNEB6-bin-2.genome.CDS.2826 or FNEB6-bin-2.genome.CDS.3074 or FNEB6-bin-2.genome.CDS.3216 or FNEB6-bin-2.genome.CDS.2170 or FNEB6-bin-2.genome.CDS.2818 or FNEB6-bin-2.genome.CDS.2894 or FNEB6-bin-2.genome.CDS.3341 or FNEB6-bin-2.genome.CDS.2343

19. Decanoyl acyl carrier protein malonyl CoA C acyltransferasedecarboxylating oxoacyl and enoyl reducing, EC 1.3.1.9, 2.3.1.86
   NADH + 2 H+ + (2E)-Decenoyl-[acp] → NAD + Decanoyl-ACP  (cytosol_0)
   Genes: FNEB6-bin-2.genome.CDS.3217

20. Butyryl acyl carrier protein malonyl CoA C acyltransferasedecarboxylating oxoacyl and enoyl reducing, EC 1.3.1.9, 2.3.1.86
   NADH + 2 H+ + But-2-enoyl-[acyl-carrier protein] → NAD + Butyryl-ACP  (cytosol_0)
   Genes: FNEB6-bin-2.genome.CDS.3217

21. rxn07579, EC 1.3.1.-, 1.3.1.9
   NADH + H+ + (2E)-Octadecenoyl-[acp] ⇌ NAD + Stearoyl-[acyl-carrier protein]  (cytosol_0)
   Genes: FNEB6-bin-2.genome.CDS.3217

22. Octanoyl acyl carrier protein malonyl CoA C acyltransferasedecarboxylating oxoacyl and enoyl reducing, EC 1.3.1.9, 2.3.1.86
   NADH + H+ + (2E)-Octenoyl-[acp] → NAD + Octanoyl-ACP  (cytosol_0)
   Genes: FNEB6-bin-2.genome.CDS.3217

23. Palmitate:CoA ligase (AMP-forming), EC 6.2.1.3
   ATP + CoA + Palmitate → PPi + AMP + H+ + Palmitoyl-CoA  (cytosol_0)
   Genes: FNEB6-bin-2.genome.CDS.3438

24. Hexadecanoyl acyl carrier protein malonyl CoA C acyltransferasedecarboxylating oxoacyl and enoyl reducing, EC 1.3.1.9, 2.3.1.86
   NADH + H+ + (2E)-Hexadecenoyl-[acp] → NAD + hexadecanoyl-acp  (cytosol_0)
   Genes: FNEB6-bin-2.genome.CDS.3217

25. Tetradecanoyl acyl carrier protein malonyl CoA C acyltransferasedecarboxylating oxoacyl and enoyl reducing, EC 1.3.1.9, 2.3.1.86
   NADH + 2 H+ + (2E)-Tetradecenoyl-[acp] → NAD + Myristoyl-ACP  (cytosol_0)
   Genes: FNEB6-bin-2.genome.CDS.3217

26. Hexanoyl acyl carrier protein malonyl CoA C acyltransferasedecarboxylating oxoacyl and enoyl reducing, EC 1.3.1.9, 2.3.1.86
   NADH + H+ + (2E)-Hexenoyl-[acp] → NAD + Hexanoyl-ACP  (cytosol_0)
   Genes: FNEB6-bin-2.genome.CDS.3217

Subsystem: Fatty acid biosynthesis